Valine, leucine, and isoleucine metabolism in an organism or community that the file does not name
Subsystem of panAcinetobacter_haemolyticus (opencobra/cobratoolbox), a genome-scale metabolic model of an organism or community that the file does not name. It holds 36 reactions and 36 genes.

reaction | equation | compartment | EC | gene rule | PMID
3HBCOAHL: 3-hydroxyisobutyryl-CoA hydrolase | (S)-3-Hydroxyisobutyryl-CoA + H2O -> 3-hydroxy-2-methylpropanoate + CoA + H+ | cytosol | 3.1.2.4 | (g.31235.CDS.3350 or g.31235.CDS.1562) or (g.31235.CDS.1562 or g.31235.CDS.3350) | -
HIBD: 3 hydroxyisobutyrate dehydrogenase | 3-hydroxy-2-methylpropanoate + NAD+ -> 2-methyl-3-oxopropanoate + H+ + NADH | cytosol | - | (g.31235.CDS.1958 or g.31235.CDS.3108) or (g.31235.CDS.617 or g.31235.CDS.856 or g.31235.CDS.2025) or (g.31235.CDS.3108 or g.31235.CDS.1958) | -
MMSAD1: methylmalonate-semialdehyde dehydrogenase | 2-methyl-3-oxopropanoate + CoA + NAD+ -> CO2 + NADH + Propanoyl-CoA | cytosol | 1.2.1.27 | g.31235.CDS.3287 | -
DHAD1: dihydroxy-acid dehydratase (2,3-dihydroxy-3-methylbutanoate) | (R)-2,3-Dihydroxy-3-methylbutanoate -> 3-methyl-2-oxobutanoate + H2O | cytosol | 4.2.1.9 | 1217986.3.peg.797 | -
3MOBS: 3-methyl-2-oxobutanoate synthase | 3-Carboxy-3-hydroxy-4-methylpentanoate + CoA + H+ <-> 3-methyl-2-oxobutanoate + Acetyl-CoA + H2O | cytosol | - | 1217986.3.peg.318 | -
OIVD2: 2-oxoisovalerate dehydrogenase (acylating; 3-methyl-2-oxobutanoate) | 3-methyl-2-oxobutanoate + CoA + NAD+ -> CO2 + isobutyryl-CoA(4-) + NADH | cytosol | 1.2.1.25 | - | -
ACOADH2: acyl-CoA dehydrogenase (Isobutiryl-CoA) | 2 isobutyryl-CoA(4-) + O2 -> 2 2-Methylprop-2-enoyl-CoA + 2 H2O | cytosol | 1.3.99.2 | g.31235.CDS.2671 or g.31235.CDS.3315 or g.31235.CDS.3030 | -
IBCOAMPO: 2-Methylpropanoyl-coa[c]:(acceptor) 2,3-oxidoreductase | FAD + isobutyryl-CoA(4-) <-> 2-Methylprop-2-enoyl-CoA + FADH2 | cytosol | - | g.31235.CDS.2283 | -
VALTA: Valine Transaminase | 2-Oxoglutarate + L-valine <-> 3-methyl-2-oxobutanoate + L-glutamate | cytosol | 2.6.1.42, 2.6.1.6 | 1217986.3.peg.862 | -
ILETA: Isoleucine Transaminase | 2-Oxoglutarate + L-isoleucine <-> 3-methyl-2-oxopentanoate + L-glutamate | cytosol | 2.6.1.42 | 1217986.3.peg.862 | -
OIVD3: 2-oxoisovalerate dehydrogenase (acylating; 3-methyl-2-oxopentanoate) | 3-methyl-2-oxopentanoate + CoA + NAD+ -> 2-methylbutanoyl-CoA(4-) + CO2 + NADH | cytosol | 1.2.1, 1.2.1.25 | - | -
2MECOAOX: (S)-2-methylbutanoyl-coa[c]:acceptor 2,3-oxidoreductase | 2-methylbutanoyl-CoA(4-) + FAD <-> 2-methylcrotonoyl-CoA(4-) + FADH2 | cytosol | - | g.31235.CDS.2283 | -
ACOAD20: (S)-2-methylbutanoyl-CoA:oxygen 2,3-oxidoreductase | 2 2-methylbutanoyl-CoA(4-) + O2 -> 2 2-methylcrotonoyl-CoA(4-) + 2 H2O | cytosol | 1.3.99.2 | (g.31235.CDS.2466 or g.31235.CDS.2896 or g.31235.CDS.2384 or g.31235.CDS.613 or g.31235.CDS.55 or g.31235.CDS.3200) or (g.31235.CDS.3315 or g.31235.CDS.2671 or g.31235.CDS.3030) | -
LEUTA: Leucine Transaminase | 2-Oxoglutarate + L-leucine <-> 4-methyl-2-oxopentanoate + L-glutamate | cytosol | 2.6.1.42, 2.6.1.6, 2.6.1.67 | 1217986.3.peg.862 | -
OIVD1r: 2-oxoisovalerate dehydrogenase (acylating; 4-methyl-2-oxopentaoate) | 4-methyl-2-oxopentanoate + CoA + NAD+ <-> CO2 + Isovaleryl-CoA + NADH | cytosol | 1.2.1, 1.2.1.25 | unknown gene | -
ACOAD8: 3-Methylbutanoyl-CoA:(acceptor) 2,3-oxidoreductase | FAD + Isovaleryl-CoA <-> 3-methylbut-2-enoyl-CoA(4-) + FADH2 | cytosol | - | - | -
MCCCr: Methylcrotonyl-CoA carboxylase | 3-methylbut-2-enoyl-CoA(4-) + ATP + Bicarbonate <-> trans-3-methylglutaconyl-CoA(5-) + ADP + H+ + phosphate | cytosol | - | g.31235.CDS.1166 | -
MGCOAH: (S)-3-Hydroxy-3-methylglutaryl-CoA hydro-lyase | Hydroxymethylglutaryl-CoA <-> trans-3-methylglutaconyl-CoA(5-) + H2O | cytosol | - | - | -
IPMDr: 3-isopropylmalate dehydrogenase (EC 1.1.1.85) | 3-Carboxy-2-hydroxy-4-methylpentanoate + NAD+ <-> 3-Carboxy-4-methyl-2-oxopentanoate + H+ + NADH | cytosol | - | 1217986.3.peg.229 | -
OMCDC: 2-Oxo-4-methyl-3-carboxypentanoate decarboxylation | 3-Carboxy-4-methyl-2-oxopentanoate + H+ -> 4-methyl-2-oxopentanoate + CO2 | cytosol | 1.1.1.85 | g.31235.CDS.192 | -
IPPMIa: 3-isopropylmalate dehydratase | 3-Carboxy-2-hydroxy-4-methylpentanoate <-> 2-Isopropylmaleate + H2O | cytosol | 4.2.1.33 | 1217986.3.peg.226 or 1217986.3.peg.227 | -
IPPMIb: 2-isopropylmalate hydratase | 2-Isopropylmaleate + H2O <-> 3-Carboxy-3-hydroxy-4-methylpentanoate | cytosol | 4.2.1.33 | g.31235.CDS.421 or g.31235.CDS.63 or (g.31235.CDS.421 and g.31235.CDS.63) | -
KARA1: ketol-acid reductoisomerase (2,3-dihydroxy-3-methylbutanoate) | (R)-2,3-Dihydroxy-3-methylbutanoate + NADP+ <-> (S)-2-Acetolactate + H+ + NADPH | cytosol | 1.1.1.383, 1.1.1.86 | 1217986.3.peg.3069 | -
ACLS_b: 2-Acetolactate pyruvate-lyase (carboxylating) | (S)-2-Acetolactate + Thiamine diphosphate <-> Hydroxy ethyl Thiamin diphosphate + Pyruvate | cytosol | 2.2.1.6 | 1217986.3.peg.3067 or 1217986.3.peg.3068 | -
ACHBPL: (S)-2-Aceto-2-hydroxybutanoate pyruvate-lyase (carboxylating) | 2-Oxobutanoate + Hydroxy ethyl Thiamin diphosphate <-> (S)-2-Aceto-2-hydroxybutanoate + Thiamine diphosphate | cytosol | - | 1217986.3.peg.3067 or 1217986.3.peg.3068 | -
2AHBUTI: (S)-2-Aceto-2-hydroxybutanoate isomerase | (S)-2-Aceto-2-hydroxybutanoate <-> (R)-3-Hydroxy-3-methyl-2-oxopentanoate | cytosol | - | g.31235.CDS.3157 or g.31235.CDS.3157 | -
23DHMPO: (R)-2,3-Dihydroxy-3-methylpentanoate:NADP+ oxidoreductase | (R)-2,3-Dihydroxy-3-methylpentanoate + NADP+ <-> (R)-3-Hydroxy-3-methyl-2-oxopentanoate + H+ + NADPH | cytosol | - | g.31235.CDS.3157 or g.31235.CDS.3157 | -
KARA2: ketol-acid reductoisomerase (2-Acetolactate) | (S)-2-Aceto-2-hydroxybutanoate + H+ + NADPH <-> (R)-2,3-Dihydroxy-3-methylpentanoate + NADP+ | cytosol | 1.1.1.86 | 1217986.3.peg.3069 | -
DHAD2: Dihydroxy-acid dehydratase (2,3-dihydroxy-3-methylpentanoate) | (R)-2,3-Dihydroxy-3-methylpentanoate -> 3-methyl-2-oxopentanoate + H2O | cytosol | 4.2.1.9 | 1217986.3.peg.797 | -
ACLS_a: pyruvatethiamin diphosphate acetaldehydetransferase | H+ + Pyruvate + Thiamine diphosphate -> CO2 + Hydroxy ethyl Thiamin diphosphate | cytosol | - | 1217986.3.peg.3067 or 1217986.3.peg.3068 | -
LPAMS: Lipoamide synthase | S-Acetyldihydrolipoamide + Thiamine diphosphate -> Hydroxy ethyl Thiamin diphosphate + lipoamide | cytosol | - | g.31235.CDS.210 | -
ALACI: (S)-2-Acetolactate isomerase | (S)-2-Acetolactate <-> 2-Oxo-3-hydroxyisovalerate | cytosol | - | g.31235.CDS.3157 | -
KARA3: ketol-acid reductoisomerase (2,3-dihydroxy-3-methylbutanoate) | (R)-2,3-Dihydroxy-3-methylbutanoate + NADP+ <-> 2-Oxo-3-hydroxyisovalerate + H+ + NADPH | cytosol | - | 1217986.3.peg.3069 | -
MACCOAT: 2-Methylacetyl-CoA thiolase | 2-methylacetoacetyl-CoA(4-) + CoA -> Acetyl-CoA + Propanoyl-CoA | cytosol | 2.3.1.16, 2.3.1.9 | g.31235.CDS.558 or g.31235.CDS.1757 or g.31235.CDS.147 | -
MMSAD3: methylmalonate-semialdehyde dehydrogenase (malonic semialdehyde) | CoA + 3-oxopropanoate + NAD+ -> Acetyl-CoA + CO2 + NADH | cytosol | 1.2.1, 1.2.1.18, 1.2.1.27 | g.31235.CDS.3287 | -
OCOAT1: 3-oxoacid CoA-transferase (Succinyl-CoA: acetoacetate) | Acetoacetate + Succinyl-CoA -> Acetoacetyl-CoA + Succinate | cytosol | 2.8.3.5 | - | -